Transport, extracellular in Helicobacter winghamensis ATCC BAA-430
Subsystem of AGORA 1.03 Helicobacter winghamensis ATCC BAA-430, a genome-scale metabolic model of Helicobacter winghamensis ATCC BAA-430. It holds 88 reactions and 46 genes.

reaction | equation | compartment | EC | gene rule | PMID
acetate transporter | acetate [extracellular space] ⇌ acetate [cytosol] | several | - | - | -
Adenosylcobalamin transport via ABC system | Adenosylcobalamin [extracellular space] + ATP [cytosol] + H2O [cytosol] → Adenosylcobalamin [cytosol] + ADP [cytosol] + H+ [cytosol] + phosphate [cytosol] | several | - | 556267.4.peg.1199 | -
L-alanyl-L-aspartate transport via ABC system | L-alanyl-L-aspartate [extracellular space] + ATP [cytosol] + H2O [cytosol] → ADP [cytosol] + L-alanyl-L-aspartate [cytosol] + H+ [cytosol] + phosphate [cytosol] | several | - | 556267.4.peg.4 and 556267.4.peg.5 | -
L-alanyl-L-glutamine transport via ABC system | L-alanyl-L-glutamine [extracellular space] + ATP [cytosol] + H2O [cytosol] → ADP [cytosol] + L-alanyl-L-glutamine [cytosol] + H+ [cytosol] + phosphate [cytosol] | several | - | 556267.4.peg.4 and 556267.4.peg.5 | -
L-alanyl-L-glutamate transport via ABC system | L-alanyl-L-glutamate [extracellular space] + ATP [cytosol] + H2O [cytosol] → ADP [cytosol] + L-alanyl-L-glutamate [cytosol] + H+ [cytosol] + phosphate [cytosol] | several | - | 556267.4.peg.4 and 556267.4.peg.5 | -
L-alanylglycine transport via ABC system | L-alanylglycine [extracellular space] + ATP [cytosol] + H2O [cytosol] → ADP [cytosol] + L-alanylglycine [cytosol] + H+ [cytosol] + phosphate [cytosol] | several | - | 556267.4.peg.4 and 556267.4.peg.5 | -
L-alanyl-L-histidine transport via ABC system | L-alanyl-L-histidine [extracellular space] + ATP [cytosol] + H2O [cytosol] → ADP [cytosol] + L-alanyl-L-histidine [cytosol] + H+ [cytosol] + phosphate [cytosol] | several | - | 556267.4.peg.4 and 556267.4.peg.5 | -
L-alanyl-L-leucine transport via ABC system | L-alanyl-L-leucine [extracellular space] + ATP [cytosol] + H2O [cytosol] → ADP [cytosol] + L-alanyl-L-leucine [cytosol] + H+ [cytosol] + phosphate [cytosol] | several | - | 556267.4.peg.4 and 556267.4.peg.5 | -
L-alanyl-L-threonine transport via ABC system | L-alanyl-L-threonine [extracellular space] + ATP [cytosol] + H2O [cytosol] → ADP [cytosol] + L-alanyl-L-threonine [cytosol] + H+ [cytosol] + phosphate [cytosol] | several | - | 556267.4.peg.4 and 556267.4.peg.5 | -
L-Alanine Reversible Transport via Proton Symport | L-alanine [extracellular space] + H+ [extracellular space] ⇌ L-alanine [cytosol] + H+ [cytosol] | several | - | - | -
L-asparagine reversible transport via proton symport | L-asparagine [extracellular space] + H+ [extracellular space] ⇌ L-asparagine [cytosol] + H+ [cytosol] | several | - | 556267.4.peg.721 | -
arsenite transport via diffusion | arsenite [extracellular space] ⇌ arsenite [cytosol] | several | - | 556267.4.peg.696 | -
Arsenate transport via permease | arsenate [extracellular space] ⇌ arsenate [cytosol] | several | - | 556267.4.peg.696 | -
L-aspartate transport in via proton symport | L-aspartate(1-) [extracellular space] + H+ [extracellular space] → L-aspartate(1-) [cytosol] + H+ [cytosol] | several | - | 556267.4.peg.721 | -
L-asparate transport via proton symport (3 H) | L-aspartate(1-) [extracellular space] + 3 H+ [extracellular space] → L-aspartate(1-) [cytosol] + 3 H+ [cytosol] | several | - | 556267.4.peg.122 | -
Biotin transport via ABC system | ATP [cytosol] + Biotin [extracellular space] + H2O [cytosol] → ADP [cytosol] + Biotin [cytosol] + H+ [cytosol] + phosphate [cytosol] | several | - | - | -
calcium transport via ABC system | ATP [cytosol] + calcium(2+) [extracellular space] + H2O [cytosol] → ADP [cytosol] + calcium(2+) [cytosol] + H+ [cytosol] + phosphate [cytosol] | several | 3.6.3, 3.6.3.8 | - | -
Cob(1)alamin transport via ABC system | ATP [cytosol] + Cob(I)alamin [extracellular space] + H2O [cytosol] → ADP [cytosol] + Cob(I)alamin [cytosol] + H+ [cytosol] + phosphate [cytosol] | several | 3.6.3.33 | 556267.4.peg.1199 | -
Cob(II)alamin transport via ABC system | ATP [cytosol] + Cob(II)alamin [extracellular space] + H2O [cytosol] → ADP [cytosol] + Cob(II)alamin [cytosol] + H+ [cytosol] + phosphate [cytosol] | several | - | 556267.4.peg.1199 | -
cadmium transport out via ABC system | ATP [cytosol] + Cadmium [cytosol] + H2O [cytosol] → ADP [cytosol] + Cadmium [extracellular space] + H+ [cytosol] + phosphate [cytosol] | several | 3.6.3.3, 3.6.3.46 | 556267.4.peg.1457 or 556267.4.peg.417 or 556267.4.peg.75 or 556267.4.peg.891 | -
L-cysteinylglycine transport via ABC system | ATP [cytosol] + L-cysteinylglycine [extracellular space] + H2O [cytosol] → ADP [cytosol] + L-cysteinylglycine [cytosol] + H+ [cytosol] + phosphate [cytosol] | several | - | 556267.4.peg.4 and 556267.4.peg.5 | -
CO2 Transporter via Diffusion | CO2 [extracellular space] ⇌ CO2 [cytosol] | several | - | - | -
cobalt transport in/out via permease (no H+) | Co2+ [cytosol] ⇌ Co2+ [extracellular space] | several | - | 556267.4.peg.402 | -
L-cysteine reversible transport via proton symport | L-cysteine [extracellular space] + H+ [extracellular space] ⇌ L-cysteine [cytosol] + H+ [cytosol] | several | - | - | -
Fatty acid (dodecanoate) transport via facilitated irreversible diffusion | laurate [extracellular space] ⇌ laurate [cytosol] | several | - | - | -
iron (II) transport via ABC system | ATP [cytosol] + Fe2+ [extracellular space] + H2O [cytosol] → ADP [cytosol] + Fe2+ [cytosol] + H+ [cytosol] + phosphate [cytosol] | several | - | (556267.4.peg.1631 and 556267.4.peg.1632 and 556267.4.peg.1633 and 556267.4.peg.1634) or 556267.4.peg.1697 or 556267.4.peg.966 | -
iron (III) transport via ABC system | ATP [cytosol] + Fe3+ [extracellular space] + H2O [cytosol] → ADP [cytosol] + Fe3+ [cytosol] + H+ [cytosol] + phosphate [cytosol] | several | 3.6.3.30 | - | -
formate transport via diffusion | Formate [extracellular space] ⇌ Formate [cytosol] | several | - | - | -
fumarate reversible transport via symport | Fumarate [extracellular space] + H+ [extracellular space] ⇌ Fumarate [cytosol] + H+ [cytosol] | several | - | 556267.4.peg.721 or 556267.4.peg.942 | -
L-glutamine transport via ABC system | ATP [cytosol] + L-glutamine [extracellular space] + H2O [cytosol] → ADP [cytosol] + L-glutamine [cytosol] + H+ [cytosol] + phosphate [cytosol] | several | 3.6.3.21 | 556267.4.peg.1609 | -
Na+/glutamate symport (reversible) | L-glutamate(1-) [extracellular space] + Sodium [extracellular space] ⇌ L-glutamate(1-) [cytosol] + Sodium [cytosol] | several | - | 556267.4.peg.1620 | -
Glycyl-L-asparagine transport via ABC system | ATP [cytosol] + Glycyl-L-asparagine [extracellular space] + H2O [cytosol] → ADP [cytosol] + Glycyl-L-asparagine [cytosol] + H+ [cytosol] + phosphate [cytosol] | several | - | 556267.4.peg.4 and 556267.4.peg.5 | -
Glycyl-L-aspartate transport via ABC system | ATP [cytosol] + Glycyl-L-aspartate [extracellular space] + H2O [cytosol] → ADP [cytosol] + Glycyl-L-aspartate [cytosol] + H+ [cytosol] + phosphate [cytosol] | several | - | 556267.4.peg.4 and 556267.4.peg.5 | -
Gly-Cys ABC transporter | ATP [cytosol] + Gly-Cys [extracellular space] + H2O [cytosol] → ADP [cytosol] + Gly-Cys [cytosol] + H+ [cytosol] + phosphate [cytosol] | several | - | 556267.4.peg.4 and 556267.4.peg.5 | -
Glycyl-L-glutamine transport via ABC system | ATP [cytosol] + Glycyl-L-glutamine [extracellular space] + H2O [cytosol] → ADP [cytosol] + Glycyl-L-glutamine [cytosol] + H+ [cytosol] + phosphate [cytosol] | several | - | 556267.4.peg.4 and 556267.4.peg.5 | -
Glycyl-L-glutamate transport via ABC system | ATP [cytosol] + Glycyl-L-glutamate [extracellular space] + H2O [cytosol] → ADP [cytosol] + Glycyl-L-glutamate [cytosol] + H+ [cytosol] + phosphate [cytosol] | several | - | 556267.4.peg.4 and 556267.4.peg.5 | -
Transport of Glycylleucine by the Apical Pept1 Amino Acid Transporters | Glycylleucine [extracellular space] + H+ [extracellular space] → Glycylleucine [cytosol] + H+ [cytosol] | several | - | 556267.4.peg.4 and 556267.4.peg.5 | -
Glycyl-L-methionine transport via ABC system | ATP [cytosol] + Glycyl-L-methionine [extracellular space] + H2O [cytosol] → ADP [cytosol] + Glycyl-L-methionine [cytosol] + H+ [cytosol] + phosphate [cytosol] | several | - | 556267.4.peg.4 and 556267.4.peg.5 | -
Glycyl-L-phenylalanine transport via ABC system | ATP [cytosol] + Glycylphenylalanine [extracellular space] + H2O [cytosol] → ADP [cytosol] + Glycylphenylalanine [cytosol] + H+ [cytosol] + phosphate [cytosol] | several | - | 556267.4.peg.4 and 556267.4.peg.5 | -
Glycyl-L-proline transport via ABC system | ATP [cytosol] + Glycylproline [extracellular space] + H2O [cytosol] → ADP [cytosol] + Glycylproline [cytosol] + H+ [cytosol] + phosphate [cytosol] | several | - | 556267.4.peg.4 and 556267.4.peg.5 | -
Glycyl-L-tyrosine transport via ABC system | ATP [cytosol] + Glycyl-L-tyrosine [extracellular space] + H2O [cytosol] → ADP [cytosol] + Glycyl-L-tyrosine [cytosol] + H+ [cytosol] + phosphate [cytosol] | several | - | 556267.4.peg.4 and 556267.4.peg.5 | -
Glycine Reversible Transport via Proton Symport | Glycine [extracellular space] + H+ [extracellular space] ⇌ Glycine [cytosol] + H+ [cytosol] | several | - | - | -
H2O Transport via Diffusion | H2O [extracellular space] ⇌ H2O [cytosol] | several | - | - | -
h2s transport (diffusion) | Hydrogen sulfide [extracellular space] ⇌ Hydrogen sulfide [cytosol] | several | - | - | -
hydrogen transport | Hydrogen [cytosol] ⇌ Hydrogen [extracellular space] | several | - | - | -
Fatty Acid Transport via Diffusion | Hexadecanoate (n-C16:0) [extracellular space] ⇌ Hexadecanoate (n-C16:0) [cytosol] | several | - | - | -
Mercury (Hg+2) ABC transporter | ATP [cytosol] + H2O [cytosol] + Hg2+ [cytosol] → ADP [cytosol] + H+ [cytosol] + Hg2+ [extracellular space] + phosphate [cytosol] | several | - | 556267.4.peg.1457 or 556267.4.peg.417 or 556267.4.peg.75 or 556267.4.peg.891 | -
L-histidine reversible transport via proton symport | H+ [extracellular space] + L-histidine [extracellular space] ⇌ H+ [cytosol] + L-histidine [cytosol] | several | - | - | -
H+/K+ Gastric/Non-Gastric P-ATPase And ABC ATPase | ATP [cytosol] + H2O [cytosol] + potassium [extracellular space] → ADP [cytosol] + H+ [extracellular space] + potassium [cytosol] + phosphate [cytosol] | several | 3.6.3.10, 3.6.3.12 | - | -
L-isoleucine transport via ABC system | ATP [cytosol] + H2O [cytosol] + L-isoleucine [extracellular space] → ADP [cytosol] + H+ [cytosol] + L-isoleucine [cytosol] + phosphate [cytosol] | several | - | 556267.4.peg.1434 and 556267.4.peg.1435 and 556267.4.peg.1436 and 556267.4.peg.1437 | -
L-leucine transport via ABC system | ATP [cytosol] + H2O [cytosol] + L-leucine [extracellular space] → ADP [cytosol] + H+ [cytosol] + L-leucine [cytosol] + phosphate [cytosol] | several | - | 556267.4.peg.1433 and 556267.4.peg.1434 and 556267.4.peg.1435 and 556267.4.peg.1436 and 556267.4.peg.1437 | -
L-lysine transport out via proton antiport reversible | H+ [extracellular space] + L-lysinium(1+) [cytosol] ⇌ H+ [cytosol] + L-lysinium(1+) [extracellular space] | several | - | 556267.4.peg.507 | -
L-malate reversible transport via proton symport | H+ [extracellular space] + (S)-malate(2-) [extracellular space] ⇌ H+ [cytosol] + (S)-malate(2-) [cytosol] | several | - | 556267.4.peg.721 | -
L-methionyl-L-alanine transport via ABC system | ATP [cytosol] + H2O [cytosol] + L-methionyl-L-alanine [extracellular space] → ADP [cytosol] + H+ [cytosol] + L-methionyl-L-alanine [cytosol] + phosphate [cytosol] | several | - | 556267.4.peg.4 and 556267.4.peg.5 | -
D-methionine transport via ABC system | ATP [cytosol] + H2O [cytosol] + D-Methionine [extracellular space] → ADP [cytosol] + H+ [cytosol] + D-Methionine [cytosol] + phosphate [cytosol] | several | - | 556267.4.peg.658 and 556267.4.peg.659 | -
L-methionine S-oxide transport via ABC system | ATP [cytosol] + H2O [cytosol] + L-Methionine Sulfoxide [extracellular space] → ADP [cytosol] + H+ [cytosol] + L-Methionine Sulfoxide [cytosol] + phosphate [cytosol] | several | - | 556267.4.peg.658 and 556267.4.peg.659 | -
L-methionine-S-oxide reductase, reversible | L-Methionine Sulfoxide + Reduced thioredoxin ⇌ H2O + L-methionine + Oxidized thioredoxin | cytosol | - | 556267.4.peg.1274 or 556267.4.peg.43 | -
L-methionine R-oxide transport via ABC system | ATP [cytosol] + H2O [cytosol] + L-methionine-R-sulfoxide [extracellular space] → ADP [cytosol] + H+ [cytosol] + L-methionine-R-sulfoxide [cytosol] + phosphate [cytosol] | several | - | 556267.4.peg.658 and 556267.4.peg.659 | -
L-methionine transport via ABC system | ATP [cytosol] + H2O [cytosol] + L-methionine [extracellular space] → ADP [cytosol] + H+ [cytosol] + L-methionine [cytosol] + phosphate [cytosol] | several | - | 556267.4.peg.658 and 556267.4.peg.659 | -
manganese transport via ABC system | ATP [cytosol] + H2O [cytosol] + Mn2+ [extracellular space] → ADP [cytosol] + H+ [cytosol] + Mn2+ [cytosol] + phosphate [cytosol] | several | 3.6.3.35 | - | -
Nicotinic acid transport by proton symport reversible | H+ [cytosol] + Nicotinate [cytosol] ⇌ H+ [extracellular space] + Nicotinate [extracellular space] | several | - | - | -
Sodium Proton Antiporter (H:Na Is 1:1) | H+ [extracellular space] + Sodium [cytosol] ⇌ H+ [cytosol] + Sodium [extracellular space] | several | - | 556267.4.peg.1000 or 556267.4.peg.1246 or 556267.4.peg.1246 or 556267.4.peg.1347 or 556267.4.peg.1347 or 556267.4.peg.1374 or 556267.4.peg.1374 | -
Transport of Ammonium ion | Ammonium [extracellular space] ⇌ Ammonium [cytosol] | several | - | - | -
O2 Transport (Diffusion) | O2 [extracellular space] ⇌ O2 [cytosol] | several | - | - | -
Fatty Acid Transport via Diffusion | octadecanoate (n-C18:0) [extracellular space] ⇌ octadecanoate (n-C18:0) [cytosol] | several | - | - | -
Lead (Pb+2) ABC transporter | ATP [cytosol] + H2O [cytosol] + Lead [cytosol] → ADP [cytosol] + H+ [cytosol] + Lead [extracellular space] + phosphate [cytosol] | several | - | 556267.4.peg.1457 or 556267.4.peg.417 or 556267.4.peg.75 or 556267.4.peg.891 | -
L-phenylalanine reversible transport via proton symport | H+ [extracellular space] + L-phenylalanine [extracellular space] ⇌ H+ [cytosol] + L-phenylalanine [cytosol] | several | - | - | -
phosphate transport via ABC system | ATP [cytosol] + H2O [cytosol] + phosphate [extracellular space] → ADP [cytosol] + H+ [cytosol] + 2 phosphate [cytosol] | several | 3.6.3.27 | 556267.4.peg.863 and 556267.4.peg.864 and 556267.4.peg.865 and 556267.4.peg.866 | -
Transport of Orthophosphate | H+ [extracellular space] + phosphate [extracellular space] ⇌ H+ [cytosol] + phosphate [cytosol] | several | - | 556267.4.peg.1196 | -
PIt7ir | 3 Sodium [extracellular space] + phosphate [extracellular space] → 3 Sodium [cytosol] + phosphate [cytosol] | several | - | 556267.4.peg.474 or 556267.4.peg.523 | -
Diphosphate export via proton symport | H+ [cytosol] + Diphosphate [cytosol] → H+ [extracellular space] + Diphosphate [extracellular space] | several | - | 556267.4.peg.1196 | -
proline transporter | Sodium [extracellular space] + L-proline [extracellular space] ⇌ Sodium [cytosol] + L-proline [cytosol] | several | - | 556267.4.peg.174 | -
Transport of Pyridoxal | Pyridoxal [extracellular space] ⇌ Pyridoxal [cytosol] | several | - | - | -
sulfate transport in via proton symport | H+ [extracellular space] + sulfate [extracellular space] ⇌ H+ [cytosol] + sulfate [cytosol] | several | - | - | -
Succintate transport via proton symport (3 H) | 3 H+ [extracellular space] + Succinate [extracellular space] → 3 H+ [cytosol] + Succinate [cytosol] | several | - | 556267.4.peg.122 | -
succinate transport via proton symport | H+ [extracellular space] + Succinate [extracellular space] ⇌ H+ [cytosol] + Succinate [cytosol] | several | - | 556267.4.peg.721 or 556267.4.peg.942 | -
L-threonine reversible transport via proton symport | H+ [extracellular space] + L-threonine [extracellular space] ⇌ H+ [cytosol] + L-threonine [cytosol] | several | - | - | -
L-tryptophan reversible transport via proton symport | H+ [extracellular space] + L-tryptophan [extracellular space] ⇌ H+ [cytosol] + L-tryptophan [cytosol] | several | - | 556267.4.peg.1460 | -
Tetradecanoate (Transport) | tetradecanoate (n-C14:0) [extracellular space] ⇌ tetradecanoate (n-C14:0) [cytosol] | several | - | - | -
L-tyrosine reversible transport via proton symport | H+ [extracellular space] + L-tyrosine [extracellular space] ⇌ H+ [cytosol] + L-tyrosine [cytosol] | several | - | - | -
Urea Transport via Facilitate Diffusion | Urea [extracellular space] ⇌ Urea [cytosol] | several | - | - | -
L-valine transport via ABC system | ATP [cytosol] + H2O [cytosol] + L-valine [extracellular space] → ADP [cytosol] + H+ [cytosol] + phosphate [cytosol] + L-valine [cytosol] | several | - | 556267.4.peg.1434 and 556267.4.peg.1435 and 556267.4.peg.1436 and 556267.4.peg.1437 | -
zinc transport via ABC system | ATP [cytosol] + H2O [cytosol] + Zinc [extracellular space] → ADP [cytosol] + H+ [cytosol] + phosphate [cytosol] + Zinc [cytosol] | several | 3.6.3.5 | 556267.4.peg.1126 and 556267.4.peg.1128 and 556267.4.peg.155 | -
Major Facilitator(MFS) TCDB:2.A.1.14.6 | Chloride [extracellular space] ⇌ Chloride [cytosol] | several | - | - | -
Copper transport via ABC system | ATP [cytosol] + Cu2+ [extracellular space] + H2O [cytosol] → ADP [cytosol] + Cu2+ [cytosol] + H+ [cytosol] + phosphate [cytosol] | several | 3.6.3.4 | 556267.4.peg.1457 or 556267.4.peg.417 or 556267.4.peg.75 or 556267.4.peg.891 | -
Copper export via ATPase | ATP [cytosol] + Cu2+ [cytosol] + H2O [cytosol] → ADP [cytosol] + Cu2+ [extracellular space] + H+ [cytosol] + phosphate [cytosol] | several | 3.6.3, 3.6.3.4 | 556267.4.peg.1457 or 556267.4.peg.417 or 556267.4.peg.75 or 556267.4.peg.891 | -
magnesium transport via ABC system | ATP [cytosol] + H2O [cytosol] + magnesium [extracellular space] → ADP [cytosol] + H+ [cytosol] + magnesium [cytosol] + phosphate [cytosol] | several | 3.6.3.2 | - | -
magnesium transport in/out via permease (no H+) | magnesium [cytosol] ⇌ magnesium [extracellular space] | several | - | 556267.4.peg.402 | -